# Sulfur metabolism - Bacillus velezensis UCMB5036
KEGG pathway baml00920
Organism: Bacillus velezensis UCMB5036 (Prokaryotes > Bacteria > Bacilli > Bacillus)
Projected from a reference pathway through KEGG orthologs, so not all of it need apply to this organism.
Class: Metabolism > Energy metabolism

Assimilatory sulfate reduction, sulfate => H2S (module M00176, complete in this genome)
Step 1: Sulfate <=> Adenylyl sulfate. ATP + Sulfate <=> Diphosphate + Adenylyl sulfate (R00529, EC 2.7.7.4). Catalysed by sulfate adenylyltransferase: sat (BAM5036_1478).
Step 2: Adenylyl sulfate => 3'-Phosphoadenylyl sulfate. ATP + Adenylyl sulfate <=> ADP + 3'-Phosphoadenylyl sulfate (R00509, EC 2.7.1.25). Catalysed by adenylylsulfate kinase: cysC (BAM5036_1479).
Step 3: 3'-Phosphoadenylyl sulfate => Sulfite. Thioredoxin + 3'-Phosphoadenylyl sulfate <=> Thioredoxin disulfide + Sulfite + Adenosine 3',5'-bisphosphate (R02021, EC 1.8.4.8). Catalysed by phosphoadenosine phosphosulfate reductase: cysH (BAM5036_1476).
Step 4: Sulfite <=> Hydrogen sulfide. Hydrogen sulfide + 3 NADP+ + 3 H2O <=> Sulfite + 3 NADPH + 3 H+ (R00858, EC 1.8.1.2). Catalysed by sulfite reductase (NADPH) flavoprotein alpha-component: cysJ (BAM5036_2974); sulfite reductase (NADPH) hemoprotein beta-component: cysI (BAM5036_2973).

Cysteine biosynthesis, serine => cysteine (module M00021, complete in this genome)
Step 1: L-Serine => O-Acetyl-L-serine. L-Serine + Acetyl-CoA <=> O-Acetyl-L-serine + CoA (R00586, EC 2.3.1.30). Catalysed by serine O-acetyltransferase: cysE (BAM5036_0097).
Step 2: O-Acetyl-L-serine + Hydrogen sulfide => L-Cysteine. O-Acetyl-L-serine + Hydrogen sulfide <=> L-Cysteine + Acetate (R00897, EC 2.5.1.47). Catalysed by cysteine synthase: cysK (BAM5036_0076), ytkP (BAM5036_2645).

Further reactions
* 3'-Phosphoadenylyl sulfate => Adenylyl sulfate. 3'-Phosphoadenylyl sulfate + H2O <=> Adenylyl sulfate + Orthophosphate (R00508, EC 3.1.3.7). Catalysed by bifunctional oligoribonuclease and PAP phosphatase NrnA: nrnA (BAM5036_2573).
* O-Succinyl-L-homoserine + Hydrogen sulfide => Succinate + L-Homocysteine. O-Succinyl-L-homoserine + Hydrogen sulfide <=> L-Homocysteine + Succinate (R01288, EC 2.5.1.48). Catalysed by cystathionine gamma-synthase: metI (BAM5036_1093).
* L-Homocysteine => Hydrogen sulfide. L-Homocysteine + H2O <=> Hydrogen sulfide + Ammonia + 2-Oxobutanoate (R01283, EC 4.4.1.2). Catalysed by cystathionine gamma-lyase / homocysteine desulfhydrase: mccB (BAM5036_2375).
* L-Homoserine => O-Succinyl-L-homoserine. Succinyl-CoA + L-Homoserine <=> CoA + O-Succinyl-L-homoserine (R01777, EC 2.3.1.46). Catalysed by homoserine O-succinyltransferase/O-acetyltransferase: metA (BAM5036_1933).
* Alkanesulfonate => Sulfite. Alkanesulfonate + Reduced FMN + Oxygen <=> Aldehyde + FMN + Sulfite + H2O (R07210, EC 1.14.14.5). Catalysed by alkanesulfonate monooxygenase: ssuD (BAM5036_0815).
* Methanesulfonic acid => Sulfite. Methanesulfonic acid + Reduced FMN + Oxygen <=> FMN + Sulfite + H2O + Formaldehyde (R10206, EC 1.14.14.34, 1.14.14.5). Catalysed by alkanesulfonate monooxygenase: ssuD.

Other genes on the map
* ssuA (BAM5036_0813): aliphatic sulfonate ABC transporter (binding lipoprotein) [K15553]
* ssuC (BAM5036_0814): aliphatic sulfonate ABC transporter (permease) [K15554]
* ssuB (BAM5036_0812): aliphatic sulfonate ABC transporter (ATP-binding protein) [K15555; EC 7.6.2.14]

Modules complete in this genome
* Cysteine biosynthesis, serine => cysteine (M00021)
* Assimilatory sulfate reduction, sulfate => H2S (M00176)
